MetaCyc:allantoin degradation to ureidoglycolate II (ammonia producing) in an organism or community that the file does not name
Subsystem of Model Exported from COBRA Toolbox (emilpaulitz/PCM), a genome-scale metabolic model of an organism or community that the file does not name. It holds 3 reactions and 5 genes.

- H2O, water + (S)-Allantoin → Allantoate in the chloroplast. (S)-allantoin amidohydrolase (EC 3.5.2.5), encoded by Potri.004G041800 or Potri.011G051100. Evidence and GPR from Uniprot or BRENDA
- H2O, water + H+, proton + Allantoate → CO2, carbon dioxide + Ammonia + (S)-Ureidoglycine in the chloroplast. allantoate amidinohydrolase (decarboxylating) (EC 3.5.3.9), encoded by Potri.001G160100. Evidence and GPR from Uniprot or BRENDA
- H2O, water + H+, proton + (S)-Ureidoglycine → Ammonia + (S)-Ureidoglycolate in the chloroplast. ureidoglycine aminohydrolase; (EC 3.5.3.26), encoded by Potri.001G150800 or Potri.003G083600. Evidence and GPR from Uniprot or BRENDA

Genes: Potri.004G041800, Potri.011G051100, Potri.001G160100, Potri.001G150800, Potri.003G083600